YL31 (AGStecher/OMM12-Resource): L-isoleucine biosynthesis III
Organism: Flavonifractor plautii
21 reactions and 9 genes.

reaction | equation | compartment | EC | gene rule | PMID
rxn00806_c0: L-Leucine:2-oxoglutarate aminotransferase | 2-Oxoglutarate + L-Leucine ⇌ L-Glutamate + 4MOP | cytosol | 2.6.1.42 | QQR07484_1 | -
rxn00903_c0: L-Valine:2-oxoglutarate aminotransferase | 2-Oxoglutarate + L-Valine ⇌ L-Glutamate + 3-Methyl-2-oxobutanoate | cytosol | 2.6.1.42 | QQR07484_1 | -
rxn01575_c0: L-Isoleucine:2-oxoglutarate aminotransferase | 2-Oxoglutarate + L-Isoleucine ⇌ L-Glutamate + 3MOP | cytosol | 2.6.1.42 | QQR07484_1 | -
rxn15466_c0: (R)-2,3-Dihydroxy-3-methylbutanoate:NADP+ oxidoreductase (isomerizing) | NADP + (2R)-2,3-dihydroxy-3-methylbutanoate ⇌ H+ + NADPH + (2S)-2-hydroxy-2-methyl-3-oxobutanoate | cytosol | 1.1.1.86, 1.1.1.89 | QQR05171_1 | -
rxn15491_c0: (S)-2-Acetolactate pyruvate-lyase (carboxylating) | TPP + (2S)-2-hydroxy-2-methyl-3-oxobutanoate ⇌ Pyruvate + 2-Hydroxyethyl-ThPP | cytosol | 2.2.1.6, 4.1.3.18 | QQR05174_1 | -
rxn00003_c0: pyruvate:pyruvate acetaldehydetransferase (decarboxylating) | H+ + 2 Pyruvate → CO2 + ALCTT | cytosol | 2.2.1.6, 4.1.3.18 | QQR05174_1 | -
rxn02185_c0: 2-Acetolactate pyruvate-lyase (carboxylating) | ALCTT + TPP ⇌ Pyruvate + 2-Hydroxyethyl-ThPP | cytosol | 2.2.1.6, 4.1.3.18 | QQR05174_1 | -
rxn00011_c0: pyruvate:thiamin diphosphate acetaldehydetransferase (decarboxylating) | H+ + Pyruvate + TPP → CO2 + 2-Hydroxyethyl-ThPP | cytosol | 2.2.1.6, 4.1.3.18 | (QQR05074_1 or QQR06422_1) and QQR05174_1 and (QQR06423_1 or QQR07784_1) | -
rxn03194_c0: (S)-2-Aceto-2-hydroxybutanoate pyruvate-lyase (carboxylating) | 2-Hydroxyethyl-ThPP + 2-Oxobutyrate ⇌ TPP + 2-Aceto-2-hydroxybutanoate | cytosol | 2.2.1.6, 4.1.3.18 | QQR05174_1 | -
rxn03436_c0: (S)-2-Aceto-2-hydroxybutanoate:NADP+ oxidoreductase (isomerizing) | 2-Aceto-2-hydroxybutanoate ⇌ (R)-3-Hydroxy-3-methyl-2-oxopentanoate | cytosol | 1.1.1.86, 1.1.1.89 | QQR05171_1 | -
rxn03435_c0: (R)-2,3-Dihydroxy-3-methylpentanoate:NADP+ oxidoreductase (isomerizing) | NADP + 2,3-Dihydroxy-3-methylvalerate ⇌ H+ + NADPH + (R)-3-Hydroxy-3-methyl-2-oxopentanoate | cytosol | 1.1.1.86, 1.1.1.89 | QQR05171_1 | -
rxn08764_c0: ketol-acid reductoisomerase (2-Acetolactate) | H+ + NADPH + 2-Aceto-2-hydroxybutanoate ⇌ NADP + 2,3-Dihydroxy-3-methylvalerate | cytosol | 1.1.1.86, 1.1.1.89 | QQR05171_1 | -
rxn03437_c0: (R)-2,3-Dihydroxy-3-methylpentanoate hydro-lyase | 2,3-Dihydroxy-3-methylvalerate → H2O + 3MOP | cytosol | 4.2.1.9 | QQR04694_1 or QQR06714_1 | -
rxn09889_c0: dihydroxy-acid dehydratase (2,3-dihydroxy-3-methylpentanoate) | 2,3-Dihydroxy-3-methylvalerate → H2O + (R)-2-Oxo-3-methylpentanoate | cytosol | 4.2.1.9 | QQR04694_1 or QQR06714_1 | -
rxn08043_c0: pyruvate:2-oxobutanoate acetaldehydetransferase (decarboxylating) | H+ + Pyruvate + 2-Oxobutyrate → CO2 + 2-Aceto-2-hydroxybutanoate | cytosol | 2.2.1.6, 4.1.3.18 | QQR05174_1 | -
rxn15021_c0: pyruvate:pyruvate acetaldehydetransferase (decarboxylating) | H+ + 2 Pyruvate → CO2 + (2S)-2-hydroxy-2-methyl-3-oxobutanoate | cytosol | 2.2.1.6, 4.1.3.18 | QQR05174_1 | -
rxn15511_c0: (S)-2-Acetolactate methylmutase | (2S)-2-hydroxy-2-methyl-3-oxobutanoate ⇌ 2-Oxo-3-hydroxyisovalerate | cytosol | 1.1.1.86, 1.1.1.89 | QQR05171_1 | -
rxn03068_c0: (R)-2,3-Dihydroxy-3-methylbutanoate:NADP+ oxidoreductase (isomerizing) | NADP + 2,3-Dihydroxy-isovalerate ⇌ H+ + NADPH + 2-Oxo-3-hydroxyisovalerate | cytosol | 1.1.1.86, 1.1.1.89 | QQR05171_1 | -
rxn02186_c0: 2,3-Dihydroxy-3-methylbutanoate:NADP+ oxidoreductase (isomerizing) | H+ + ALCTT + NADPH → NADP + 2,3-Dihydroxy-isovalerate | cytosol | 1.1.1.86, 1.1.1.89 | QQR05171_1 | -
rxn00898_c0: 2,3-Dihydroxy-3-methylbutanoate hydro-lyase | 2,3-Dihydroxy-isovalerate → H2O + 3-Methyl-2-oxobutanoate | cytosol | 4.2.1.9 | QQR04694_1 or QQR06714_1 | -
rxn15467_c0: (R)-2,3-Dihydroxy-3-methylbutanoate hydro-lyase | (2R)-2,3-dihydroxy-3-methylbutanoate → H2O + 3-Methyl-2-oxobutanoate | cytosol | 4.2.1.9 | QQR04694_1 or QQR06714_1 | -

Genes: QQR05174_1, QQR05074_1, QQR06422_1, QQR06423_1, QQR07784_1, QQR07484_1, QQR04694_1, QQR06714_1, QQR05171_1